Oscillatoria-nigro-viridis (paromita98/RECONSTRUCTION-OF-GENOME-SCALE-METABOLIC-MODEL): UDP-N-acetylmuramoyl-pentapeptide biosynthesis III (meso-diaminopimelate containing)
Organism: an organism or community that the file does not name
8 reactions and 5 genes.

1. Phosphoenolpyruvate:UDP-N-acetyl-D-glucosamine 1-carboxyvinyl-transferase (rxn00461_c0), EC 2.5.1.7
   Phosphoenolpyruvate + UDP-N-acetylglucosamine => Phosphate + UDP-N-acetylglucosamine enolpyruvate  (cytosol)
   Genes: NC_019729_1_137125_138405
   KEGG R00660; MetaNetX MNXR105032

2. UDP-N-acetylmuramate:NADP+ oxidoreductase (rxn02284_c0), EC 1.3.1.98, 1.1.1.158
   H+ + NADH + UDP-N-acetylglucosamine enolpyruvate => NAD + UDP-MurNAc  (cytosol)
   Genes: NC_019729_1_5848192_5847350
   MetaNetX MNXR108012

3. UDP-N-acetylmuramate:L-alanine ligase (ADP-forming) (rxn02286_c0), EC 6.3.2.8
   ATP + L-Alanine + UDP-MurNAc => Phosphate + H+ + ADP + UDP-N-acetylmuramoyl-L-alanine  (cytosol)
   Genes: NC_019729_1_5849974_5848493
   MetaNetX MNXR105039

4. UDP-N-acetylmuramate:NADP+ oxidoreductase (rxn02285_c0), EC 1.3.1.98, 1.1.1.158
   H+ + NADPH + UDP-N-acetylglucosamine enolpyruvate => NADP + UDP-MurNAc  (cytosol)
   Genes: NC_019729_1_5848192_5847350
   MetaNetX MNXR105041

5. D-AlanineD-Alanine ligase (ADP-forming) (rxn00851_c0), EC 6.3.2.4
   ATP + 2 D-Alanine => Phosphate + H+ + ADP + Ala-Ala  (cytosol)
   Genes: NC_019729_1_1644160_1645224
   KEGG R01150; MetaNetX MNXR95678

6. UDP-N-acetylmuramoyl-L-alanyl-D-glutamyl-L-lysine:alanyl-D-alanine ligase (ADP-forming) (rxn03140_c0), EC 6.3.2.10
   ATP + Ala-Ala + UDP-N-acetylmuramoyl-L-alanyl-D-glutamyl-L-lysine => Phosphate + H+ + ADP + UDP-N-acetylmuramoyl-L-alanyl-D-glutamyl-L-lysyl-D-alanyl-D-alanine  (cytosol)

7. UDP-N-acetylmuramoyl-L-alanyl-D-glutamyl-meso-2,6-diaminoheptanedioate:D-alanyl-D-alanine ligase(ADP-forming) (rxn03164_c0), EC 6.3.2.10
   ATP + Ala-Ala + UDP-N-acetylmuramoyl-L-alanyl-D-gamma-glutamyl-meso-2-6-diaminopimelate => Phosphate + H+ + ADP + UDP-N-acetylmuramoyl-L-alanyl-D-glutamyl-6-carboxy-L-lysyl-D-alanyl- D-alanine  (cytosol)
   KEGG R04617; MetaNetX MNXR109004

8. UDP-N-acetylmuramoyl-L-alanyl-D-glutamate:(L)-meso-2,6-diaminoheptanedioate gamma-ligase (ADP-forming) (rxn02011_c0), EC 6.3.2.13
   ATP + meso-2,6-Diaminopimelate + UDP-N-acetylmuramoyl-L-alanyl-D-glutamate => Phosphate + H+ + ADP + UDP-N-acetylmuramoyl-L-alanyl-D-gamma-glutamyl-meso-2-6-diaminopimelate  (cytosol)
   Genes: NC_019729_1_5171524_5173071
   KEGG R02788; MetaNetX MNXR107722

Genes: NC_019729_1_137125_138405, NC_019729_1_1644160_1645224, NC_019729_1_5171524_5173071, NC_019729_1_5848192_5847350, NC_019729_1_5849974_5848493